One subsystem of Path2Models BMID000000140885, a genome-scale metabolic model of Vibrio cholerae serotype O1 (strain ATCC 39315 / El Tor Inaba N16961): 20 reactions and 20 genes.
The model assigns no subsystems; reactions are grouped by the KEGG pathway of their KEGG reaction, so a group may be only a fragment of its pathway. Arrows are two-way because the pipeline did not curate directions.

reaction | equation | compartment | EC | gene rule | PMID
pyruvate:pyruvate acetaldehydetransferase (decarboxylating) | H(+) + 2 pyruvate <=> CO(2) + 2-acetyllactate | intracellular | 2.2.1.6, 4.1.3.18 | VC0030 or VC0031 or VC1590 or VC2482 or VC2483 | -
2,3-Dihydroxy-3-methylbutanoate:NADP+ oxidoreductase (isomerizing) | H(+) + 2-acetyllactate + NADPH <=> NADP(+) + 2,3-dihydroxy-3-methylbutanoate | intracellular | 1.1.1.86 | VC0162 | -
2,3-Dihydroxy-3-methylbutanoate hydro-lyase | 2,3-dihydroxy-3-methylbutanoate <=> H2O + 3-methyl-2-oxobutanoate | intracellular | 4.2.1.9 | VC0028 | -
L-Valine:2-oxoglutarate aminotransferase | 3-methyl-2-oxobutanoate + L-glutamate <=> L-valine zwitterion + 2-oxoglutarate | intracellular | 2.6.1.42, 2.6.1.6 | VC0029 or VC0019 or VC1977 | -
5,10-Methylenetetrahydrofolate:3-methyl-2-oxobutanoate hydroxymethyltransferase | (6R)-5,10-methylenetetrahydrofolate + H2O + 3-methyl-2-oxobutanoate <=> (6S)-5,6,7,8-tetrahydrofolate + 2-dehydropantoate | intracellular | 2.1.2.11 | VC0592 | -
(R)-Pantoate:NADP+ 2-oxidoreductase | H(+) + NADPH + 2-dehydropantoate <=> NADP(+) + (R)-pantoate | intracellular | 1.1.1.169 | VC2307 | -
(R)-Pantoate:beta-alanine ligase (AMP-forming) | H(+) + diphosphate(3-) + AMP + (R)-pantothenate <=> beta-alanine zwitterion + ATP + (R)-pantoate | intracellular | 6.3.2.1 | VC0591 | -
L-aspartate 1-carboxy-lyase (beta-alanine-forming) | H(+) + L-aspartate(1-) <=> CO(2) + beta-alanine zwitterion | intracellular | 4.1.1.11, 4.1.1.15 | VC1149 | -
Pantothenate amidohydrolase | H2O + (R)-pantothenate <=> beta-alanine zwitterion + (R)-pantoate | intracellular | 3.5.1.22 | VC0591 | -
N-[(R)-4'-Phosphopantothenoyl]-L-cysteine carboxy-lyase | H(+) + N-[(R)-4-phosphonatopantothenoyl]-L-cysteinate <=> CO(2) + D-pantetheine 4'-phosphate | intracellular | 4.1.1.36 | VC0215 | -
[Acyl-carrier-protein] 4'-pantetheine-phosphohydrolase | H2O + holo-[acyl-carrier protein] <=> apo-[acyl-carrier protein] + D-pantetheine 4'-phosphate | intracellular | 3.1.4.14 | VCA0769 | -
CoA:apo-[acyl-carrier-protein] pantetheinephosphotransferase | CoA + apo-[acyl-carrier protein] <=> adenosine 3',5'-bisphosphate + holo-[acyl-carrier protein] | intracellular | 2.7.8.-, 2.7.8.7 | VC2457 | -
ATP:pantothenate 4'-phosphotransferase | H(+) + D-pantetheine 4'-phosphate + ADP <=> pantetheine + ATP | intracellular | 2.7.1.33, 2.7.1.34 | VC0320 | -
ATP:pantetheine-4'-phosphate adenylyltransferase | H(+) + ATP + D-pantetheine 4'-phosphate <=> diphosphate(3-) + 3'-dephospho-CoA(2-) | intracellular | 2.7.7.3 | VC0222 | -
ATP:dephospho-CoA 3'-phosphotransferase | H(+) + CoA + ADP <=> ATP + 3'-dephospho-CoA(2-) | intracellular | 2.7.1.24 | VC2427 | -
Dephospho-CoA nucleotidohydrolase | H2O + 3'-dephospho-CoA(2-) <=> 2 H(+) + AMP + D-pantetheine 4'-phosphate | intracellular | 3.6.1.9 | VC0222 | -
(R)-4'-Phosphopantothenate:L-cysteine ligase | H(+) + diphosphate(3-) + AMP + N-[(R)-4-phosphonatopantothenoyl]-L-cysteinate <=> ATP + (R)-4'-phosphopantothenate + L-cysteine zwitterion | intracellular | 6.3.2.5 | VC0215 | -
(R)-4'-Phosphopantothenate:L-cysteine ligase | (R)-4'-phosphopantothenate + L-cysteine zwitterion + CTP(3-) <=> H(+) + diphosphate(3-) + CMP + N-[(R)-4-phosphonatopantothenoyl]-L-cysteinate | intracellular | 6.3.2.5 | VC0215 | -
ATP:pantothenate 4'-phosphotransferase | H(+) + N-[(R)-4-phosphonatopantothenoyl]-L-cysteinate + ADP <=> ATP + N-[(R)-pantothenoyl]-L-cysteinate | intracellular | 2.7.1.33 | VC0320 | -
ATP:pantothenate 4'-phosphotransferase | H(+) + (R)-4'-phosphopantothenate + ADP <=> ATP + (R)-pantothenate | intracellular | 2.7.1.33 | VC0320 | -

Subsystem: Pantothenate and CoA biosynthesis